R_intestinalis_L182 (cumbof/muODE): gondoate biosynthesis (anaerobic)
Organism: an organism or community that the file does not name
75 reactions and 4 genes.

reaction | equation | compartment | EC | gene rule | PMID
Dodecanoyl-[acyl-carrier protein]:malonyl-CoA C-acyltransferase(decarboxylating, oxoacyl- and enoyl-reducing) | H+ + NADH + (2E)-Dodecenoyl-[acp] => NAD + Dodecanoyl-ACP | cytosol | 1.3.1.9 | LR027880_1_310 | -
dodecanoyl-[acyl-carrier-protein]:malonyl-[acyl-carrier-protein] C-acyltransferase (decarboxylating) | H+ + Dodecanoyl-ACP + Malonyl-acyl-carrierprotein- => CO2 + 3-oxotetradecanoyl-acp + ACP | cytosol | 2.3.1.179, 2.3.1.41 | LR027880_1_312 or LR027880_1_313 or LR027880_1_316 | -
(3R)-3-Hydroxytetradecanoyl-[acyl-carrier-protein]:NADP+ oxidoreductase | NADP + HMA <=> H+ + NADPH + 3-oxotetradecanoyl-acp | cytosol | 1.1.1.100 | LR027880_1_312 | -
(3R)-3-Hydroxybutanoyl-[acyl-carrier-protein] hydro-lyase | (R)-3-Hydroxybutanoyl-[acyl-carrier protein] => H2O + But-2-enoyl-[acyl-carrier protein] | cytosol | 4.2.1.59 | - | -
Butyryl-[acyl-carrier protein]:malonyl-CoA C-acyltransferase(decarboxylating, oxoacyl- and enoyl-reducing) | H+ + NADH + But-2-enoyl-[acyl-carrier protein] => NAD + Butyryl-ACP | cytosol | 1.3.1.9 | LR027880_1_310 | -
butyryl-[acyl-carrier protein]:malonyl-[acyl-carrier-protein] C-acyltransferase (decarboxylating) | H+ + Butyryl-ACP + Malonyl-acyl-carrierprotein- => CO2 + 3-Oxohexanoyl-[acp] + ACP | cytosol | 2.3.1.179, 2.3.1.41 | LR027880_1_312 or LR027880_1_313 or LR027880_1_316 | -
(3R)-3-Hydroxyhexanoyl-[acyl-carrier-protein]:NADP+ oxidoreductase | NADP + D-3-Hydroxyhexanoyl-[acp] <=> H+ + NADPH + 3-Oxohexanoyl-[acp] | cytosol | 1.1.1.100 | LR027880_1_312 | -
3-hydroxyacyl-[acyl-carrier-protein] dehydratase (n-C4:0) | (R)-3-Hydroxyacyl-[acyl-carrier protein] <=> H2O + But-2-enoyl-[acyl-carrier protein] | cytosol | 4.2.1.59 | - | -
(3R)-3-Hydroxybutanoyl-[acyl-carrier-protein] hydro-lyase | D-3-Hydroxyhexanoyl-[acp] <=> H2O + (2E)-Hexenoyl-[acp] | cytosol | 2.3.1.85, 2.3.1.86 | LR027880_1_312 | -
Hexanoyl-[acyl-carrier protein]:malonyl-CoA C-acyltransferase(decarboxylating, oxoacyl- and enoyl-reducing) | H+ + NADH + (2E)-Hexenoyl-[acp] => NAD + Hexanoyl-ACP | cytosol | 1.3.1.9 | LR027880_1_310 | -
hexanoyl-[acyl-carrier protein]:malonyl-[acyl-carrier-protein] C-acyltransferase (decarboxylating) | H+ + Hexanoyl-ACP + Malonyl-acyl-carrierprotein- => CO2 + 3-oxooctanoyl-acp + ACP | cytosol | 2.3.1.179, 2.3.1.41 | LR027880_1_312 or LR027880_1_313 or LR027880_1_316 | -
(3R)-3-Hydroxyoctanoyl-[acyl-carrier-protein]:NADP+ oxidoreductase | NADP + (R)-3-Hydroxyoctanoyl-[acyl-carrier protein] <=> H+ + NADPH + 3-oxooctanoyl-acp | cytosol | 1.1.1.100 | LR027880_1_312 | -
(3R)-3-Hydroxypalmitoyl-[acyl-carrier-protein] hydro-lyase | R-3-hydroxypalmitoyl-acyl-carrierprotein- <=> H2O + (2E)-Hexadecenoyl-[acp] | cytosol | 2.3.1.85, 2.3.1.86 | LR027880_1_312 | -
Hexadecanoyl-[acyl-carrier protein]:malonyl-CoA C-acyltransferase(decarboxylating, oxoacyl- and enoyl-reducing) | H+ + NADH + (2E)-Hexadecenoyl-[acp] => NAD + hexadecanoyl-acp | cytosol | 1.3.1.9 | LR027880_1_310 | -
trans hexadecenoyl-[acp] reductase | H+ + NADH + (2E)-Hexadecenoyl-[acp] => NAD + Palmitoyl-ACP | cytosol | 1.3.1.9 | LR027880_1_310 | -
3-oxoacyl-[acyl-carrier-protein] synthase (n-C18:0) | H+ + Malonyl-acyl-carrierprotein- + Palmitoyl-ACP => CO2 + ACP + 3-Oxooctadecanoyl-[acyl-carrier protein] | cytosol | 2.3.1.179, 2.3.1.41 | LR027880_1_313 | -
3-oxoacyl-[acyl-carrier-protein] reductase (n-C18:0) | H+ + NADPH + 3-Oxooctadecanoyl-[acyl-carrier protein] <=> NADP + R-3-Hydroxyoctadecanoyl-acyl-carrierprotein- | cytosol | 1.1.1.100 | LR027880_1_312 | -
3-hydroxyacyl-[acyl-carrier-protein] dehydratase (n-C18:0) | R-3-Hydroxyoctadecanoyl-acyl-carrierprotein- => H2O + trans-octadec-2-enoyl-[acyl-carrier protein] | cytosol | 4.2.1.59 | - | -
(3R)-3-Hydroxybutanoyl-[acyl-carrier-protein] hydro-lyase | (R)-3-Hydroxyoctanoyl-[acyl-carrier protein] => H2O + (2E)-Octenoyl-[acp] | cytosol | 2.3.1.85, 2.3.1.86 | LR027880_1_312 | -
Octanoyl-[acyl-carrier protein]:malonyl-CoA C-acyltransferase(decarboxylating, oxoacyl- and enoyl-reducing) | H+ + NADH + (2E)-Octenoyl-[acp] => NAD + Octanoyl-ACP | cytosol | 1.3.1.9 | LR027880_1_310 | -
Octanoyl-[acyl-carrier protein]:malonyl-[acyl-carrier-protein] C-acyltransferase (decarboxylating) | H+ + Octanoyl-ACP + Malonyl-acyl-carrierprotein- => CO2 + 3-oxodecanoyl-acp + ACP | cytosol | 2.3.1.179, 2.3.1.41 | LR027880_1_312 or LR027880_1_313 or LR027880_1_316 | -
(3R)-3-Hydroxydecanoyl-[acyl-carrier-protein]:NADP+ oxidoreductase | H+ + NADPH + 3-oxodecanoyl-acp => NADP + (R)-3-Hydroxydecanoyl-[acyl-carrier protein] | cytosol | 1.1.1.100 | LR027880_1_312 | -
(3R)-3-Hydroxybutanoyl-[acyl-carrier-protein] hydro-lyase | (R)-3-Hydroxydecanoyl-[acyl-carrier protein] <=> H2O + (2E)-Decenoyl-[acp] | cytosol | 2.3.1.85, 2.3.1.86 | LR027880_1_312 | -
Decanoyl-[acyl-carrier protein]:malonyl-CoA C-acyltransferase(decarboxylating, oxoacyl- and enoyl-reducing) | H+ + NADH + (2E)-Decenoyl-[acp] => NAD + Decanoyl-ACP | cytosol | 1.3.1.9 | LR027880_1_310 | -
Decanoyl-[acyl-carrier protein]:malonyl-[acyl-carrier-protein] C-acyltransferase (decarboxylating) | H+ + Decanoyl-ACP + Malonyl-acyl-carrierprotein- => CO2 + 3-oxododecanoyl-acp + ACP | cytosol | 2.3.1.179, 2.3.1.41 | LR027880_1_312 or LR027880_1_313 or LR027880_1_316 | -
(3R)-3-Hydroxydodecanoyl-[acyl-carrier-protein]:NADP+ oxidoreductase | NADP + D-3-Hydroxydodecanoyl-[acp] <=> H+ + NADPH + 3-oxododecanoyl-acp | cytosol | 1.1.1.100 | LR027880_1_312 | -
(3R)-3-Hydroxypalmitoyl-[acyl-carrier-protein] hydro-lyase | HMA <=> H2O + (2E)-Tetradecenoyl-[acp] | cytosol | 2.3.1.85, 2.3.1.86 | LR027880_1_312 | -
Tetradecanoyl-[acyl-carrier protein]:malonyl-CoA C-acyltransferase(decarboxylating, oxoacyl- and enoyl-reducing) | H+ + NADH + (2E)-Tetradecenoyl-[acp] => NAD + Myristoyl-ACP | cytosol | 1.3.1.9 | LR027880_1_310 | -
Tetradecanoyl-[acyl-carrier protein]:malonyl-[acyl-carrier-protein] C-acyltransferase (decarboxylating) | H+ + Myristoyl-ACP + Malonyl-acyl-carrierprotein- => CO2 + 3-oxohexadecanoyl-acp + ACP | cytosol | 2.3.1.179, 2.3.1.41 | LR027880_1_312 or LR027880_1_313 or LR027880_1_316 | -
(3R)-3-Hydroxypalmitoyl-[acyl-carrier-protein]:NADP+ oxidoreductase | NADP + R-3-hydroxypalmitoyl-acyl-carrierprotein- <=> H+ + NADPH + 3-oxohexadecanoyl-acp | cytosol | 1.1.1.100 | LR027880_1_312 | -
(3R)-3-Hydroxybutanoyl-[acyl-carrier protein]:NADP+ oxidoreductase | NADP + (R)-3-Hydroxybutanoyl-[acyl-carrier protein] <=> H+ + NADPH + Acetoacetyl-ACP | cytosol | 1.1.1.100 | LR027880_1_312 | -
Acyl-[acyl-carrier-protein]:malonyl-[acyl-carrier-protein] C-acyltransferase (decarboxylating) | H+ + Malonyl-acyl-carrierprotein- + Acetyl-ACP => CO2 + Acetoacetyl-ACP + ACP | cytosol | 2.3.1.179, 2.3.1.41 | LR027880_1_312 or LR027880_1_313 or LR027880_1_316 | -
4-methyl-3-oxo-hexanoyl-ACP:NADP+ oxidoreductase | H+ + NADPH + 4-methyl-3-oxo-hexanoyl-ACP <=> NADP + 4-methyl-3-hydroxy-hexanoyl-ACP | cytosol | 1.1.1.100 | LR027880_1_312 | -
6-methyl-3-oxo-octanoyl-ACP:NADP+ oxidoreductase | H+ + NADPH + 6-methyl-3-oxo-octanoyl-ACP <=> NADP + 6-methyl-3-hydroxy-octanoyl-ACP | cytosol | 1.1.1.100 | LR027880_1_312 | -
8-methyl-3-oxo-decanoyl-ACP:NADP+ oxidoreductase | H+ + NADPH + 8-methyl-3-oxo-decanoyl-ACP <=> NADP + 8-methyl-3-hydroxy-decanoyl-ACP | cytosol | 1.1.1.100 | LR027880_1_312 | -
10-methyl-3-oxo-dodecanoyl-ACP:NADP+ oxidoreductase | H+ + NADPH + 10-methyl-3-oxo-dodecanoyl-ACP <=> NADP + 10-methyl-3-hydroxy-dodecanoyl-ACP | cytosol | 1.1.1.100 | LR027880_1_312 | -
12-methyl-3-oxo-tetra-decanoyl-ACP:NADP+ oxidoreductase | H+ + NADPH + 12-methyl-3-oxo-tetra-decanoyl-ACP <=> NADP + 12-methyl-3-hydroxy-tetra-decanoyl-ACP | cytosol | 1.1.1.100 | LR027880_1_312 | -
14-methyl-3-oxo-hexa-decanoyl-ACP:NADP+ oxidoreductase | H+ + NADPH + 14-methyl-3-oxo-hexa-decanoyl-ACP <=> NADP + 14-methyl-3-hydroxy-hexa-decanoyl-ACP | cytosol | 1.1.1.100 | LR027880_1_312 | -
5-methyl-3-oxo-hexanoyl-ACP:NADP+ oxidoreductase | H+ + NADPH + 5-methyl-3-oxo-hexanoyl-ACP <=> NADP + 5-methyl-3-hydroxy-hexanoyl-ACP | cytosol | 1.1.1.100 | LR027880_1_312 | -
7-methyl-3-oxo-octanoyl-ACP:NADP+ oxidoreductase | H+ + NADPH + 7-methyl-3-oxo-octanoyl-ACP <=> NADP + 7-methyl-3-hydroxy-octanoyl-ACP | cytosol | 1.1.1.100 | LR027880_1_312 | -
9-methyl-3-oxo-decanoyl-ACP:NADP+ oxidoreductase | H+ + NADPH + 9-methyl-3-oxo-decanoyl-ACP <=> NADP + 9-methyl-3-hydroxy-decanoyl-ACP | cytosol | 1.1.1.100 | LR027880_1_312 | -
11-methyl-3-oxo-dodecanoyl-ACP:NADP+ oxidoreductase | H+ + NADPH + 11-methyl-3-oxo-dodecanoyl-ACP <=> NADP + 11-methyl-3-hydroxy-dodecanoyl-ACP | cytosol | 1.1.1.100 | LR027880_1_312 | -
13-methyl-3-oxo-tetra-decanoyl-ACP:NADP+ oxidoreductase | H+ + NADPH + 13-methyl-3-oxo-tetra-decanoyl-ACP <=> NADP + 13-methyl-3-hydroxy-tetra-decanoyl-ACP | cytosol | 1.1.1.100 | LR027880_1_312 | -
15-methyl-3-oxo-hexa-decanoyl-ACP:NADP+ oxidoreductase | H+ + NADPH + 15-methyl-3-oxo-hexa-decanoyl-ACP <=> NADP + 15-methyl-3-hydroxy-hexa-decanoyl-ACP | cytosol | 1.1.1.100 | LR027880_1_312 | -
4-methyl-3-oxo-pentanoyl-ACP:NADP+ oxidoreductase | H+ + NADPH + 4-methyl-3-oxo-pentanoyl-ACP <=> NADP + 4-methyl-3-hydroxy-pentanoyl-ACP | cytosol | 1.1.1.100 | LR027880_1_312 | -
6-methyl-3-oxo-heptanoyl-ACP:NADP+ oxidoreductase | H+ + NADPH + 6-methyl-3-oxo-heptanoyl-ACP <=> NADP + 6-methyl-3-hydroxy-heptanoyl-ACP | cytosol | 1.1.1.100 | LR027880_1_312 | -
8-methyl-3-oxo-nonanoyl-ACP:NADP+ oxidoreductase | H+ + NADPH + 8-methyl-3-oxo-nonanoyl-ACP <=> NADP + 8-methyl-3-hydroxy-nonanoyl-ACP | cytosol | 1.1.1.100 | LR027880_1_312 | -
10-methyl-3-oxo-undecanoyl-ACP:NADP+ oxidoreductase | H+ + NADPH + 10-methyl-3-oxo-undecanoyl-ACP <=> NADP + 10-methyl-3-hydroxy-undecanoyl-ACP | cytosol | 1.1.1.100 | LR027880_1_312 | -
12-methyl-3-oxo-tridecanoyl-ACP:NADP+ oxidoreductase | H+ + NADPH + 12-methyl-3-oxo-tridecanoyl-ACP <=> NADP + 12-methyl-3-hydroxy-tridecanoyl-ACP | cytosol | 1.1.1.100 | LR027880_1_312 | -
14-methyl-3-oxo-pentadecanoyl-ACP:NADP+ oxidoreductase | H+ + NADPH + 14-methyl-3-oxo-pentadecanoyl-ACP <=> NADP + 14-methyl-3-hydroxy-pentadecanoyl-ACP | cytosol | 1.1.1.100 | LR027880_1_312 | -
3-Hydroxyoctodecanoyl-ACP:NADP+ oxidoreductase | H+ + NADPH + 3-Oxooctodecanoyl-ACP <=> NADP + 3-Hydroxyoctodecanoyl-ACP | cytosol | 1.1.1.100 | LR027880_1_312 | -
acyl-[acyl-carrier-protein]:NAD+ oxidoreductase | H+ + NADH + trans-2,3-Dehydroacyl-[acyl-carrier protein] => NAD + Acyl-[acyl-carrier protein] | cytosol | 1.3.1.9 | LR027880_1_310 | -
(3R)-3-Hydroxypalmitoyl-[acyl-carrier protein] hydro-lyase | R-3-hydroxypalmitoyl-acyl-carrierprotein- <=> H2O + 2-Hexadecenoyl-[acyl-carrier protein] | cytosol | 4.2.1.59 | - | -
rxn07579 | H+ + NADH + (2E)-Octadecenoyl-[acp] => NAD + Stearoyl-[acyl-carrier protein] | cytosol | 1.3.1.9 | LR027880_1_310 | -
3-oxoacyl-[acyl-carrier-protein] synthase (n-C12:1) | H+ + Malonyl-acyl-carrierprotein- + cis-dec-3-enoyl-[acyl-carrier protein] => CO2 + ACP + 3-oxo-cis-dodec-5-enoyl-[acyl-carrier protein] | cytosol | 2.3.1.179, 2.3.1.41 | LR027880_1_313 | -
3-oxoacyl-[acyl-carrier-protein] reductase (n-C12:1) | H+ + NADPH + 3-oxo-cis-dodec-5-enoyl-[acyl-carrier protein] <=> NADP + (R)-3-hydroxy-cis-dodec-5-enoyl-[acyl-carrier protein] | cytosol | 1.1.1.100 | LR027880_1_312 | -
3-hydroxyacyl-[acyl-carrier-protein] dehydratase (n-C12:1) | (R)-3-hydroxy-cis-dodec-5-enoyl-[acyl-carrier protein] => H2O + trans-3-cis-5-dodecenoyl-[acyl-carrier protein] | cytosol | 4.2.1.59 | - | -
enoyl-[acyl-carrier-protein] reductase (NADH) (n-C12:1) | H+ + NADH + trans-3-cis-5-dodecenoyl-[acyl-carrier protein] <=> NAD + cis-dodec-5-enoyl-[acyl-carrier protein] | cytosol | 1.3.1.9 | LR027880_1_310 | -
3-oxoacyl-[acyl-carrier-protein] synthase (n-C14:1) | H+ + Malonyl-acyl-carrierprotein- + cis-dodec-5-enoyl-[acyl-carrier protein] => CO2 + ACP + 3-oxo-cis-myristol-7-eoyl-[acyl-carrier protein] | cytosol | 2.3.1.179, 2.3.1.41 | LR027880_1_313 | -
3-oxoacyl-[acyl-carrier-protein] reductase (n-C14:1) | H+ + NADPH + 3-oxo-cis-myristol-7-eoyl-[acyl-carrier protein] <=> NADP + (R)-3-hydroxy-cis-myristol-7-eoyl-[acyl-carrier protein] | cytosol | 1.1.1.100 | LR027880_1_312 | -
3-hydroxyacyl-[acyl-carrier-protein] dehydratase (n-C14:1) | (R)-3-hydroxy-cis-myristol-7-eoyl-[acyl-carrier protein] => H2O + trans-3-cis-7-myristoleoyl-[acyl-carrier protein] | cytosol | 4.2.1.59 | - | -
enoyl-[acyl-carrier-protein] reductase (NADH) (n-C14:1) | H+ + NADH + trans-3-cis-7-myristoleoyl-[acyl-carrier protein] <=> NAD + Tetradecenoyl-ACP | cytosol | 1.3.1.9 | LR027880_1_310 | -
3-oxoacyl-[acyl-carrier-protein] synthase (n-C16:1) | H+ + Malonyl-acyl-carrierprotein- + Tetradecenoyl-ACP => CO2 + ACP + 3-oxo-cis-palm-9-eoyl-[acyl-carrier protein] | cytosol | 2.3.1.179, 2.3.1.41 | LR027880_1_313 | -
3-oxoacyl-[acyl-carrier-protein] reductase (n-C16:1) | H+ + NADPH + 3-oxo-cis-palm-9-eoyl-[acyl-carrier protein] <=> NADP + (R)-3-hydroxy-cis-palm-9-eoyl-[acyl-carrier protein] | cytosol | 1.1.1.100 | LR027880_1_312 | -
3-hydroxyacyl-[acyl-carrier-protein] dehydratase (n-C16:1) | (R)-3-hydroxy-cis-palm-9-eoyl-[acyl-carrier protein] => H2O + trans-3-cis-9-palmitoleoyl-[acyl-carrier protein] | cytosol | 4.2.1.59 | - | -
enoyl-[acyl-carrier-protein] reductase (NADH) (n-C16:1) | H+ + NADH + trans-3-cis-9-palmitoleoyl-[acyl-carrier protein] <=> NAD + Hexadecenoyl-ACP | cytosol | 1.3.1.9 | LR027880_1_310 | -
3-oxoacyl-[acyl-carrier-protein] synthase (n-C18:1) | H+ + Malonyl-acyl-carrierprotein- + Hexadecenoyl-ACP => CO2 + ACP + 3-oxo-cis-vacc-11-enoyl-[acyl-carrier protein] | cytosol | 2.3.1.179, 2.3.1.41 | LR027880_1_313 | -
3-oxoacyl-[acyl-carrier-protein] reductase (n-C18:1) | H+ + NADPH + 3-oxo-cis-vacc-11-enoyl-[acyl-carrier protein] <=> NADP + (R)-3-hydroxy-cis-vacc-11-enoyl-[acyl-carrier protein] | cytosol | 1.1.1.100 | LR027880_1_312 | -
3-hydroxyacyl-[acyl-carrier-protein] dehydratase (n-C18:1) | (R)-3-hydroxy-cis-vacc-11-enoyl-[acyl-carrier protein] => H2O + trans-3-cis-11-vacceoyl-[acyl-carrier protein] | cytosol | 4.2.1.59 | - | -
enoyl-[acyl-carrier-protein] reductase (NADH) (n-C18:1) | H+ + NADH + trans-3-cis-11-vacceoyl-[acyl-carrier protein] <=> NAD + Octadecenoyl-ACP | cytosol | 1.3.1.9 | LR027880_1_310 | -
b-ketoacyl synthetase (Iso-C14:0) | 12 H+ + 8 NADPH + 4 Malonyl-acyl-carrierprotein- + Iso-C6:0 ACP => 4 H2O + 4 CO2 + 8 NADP + 4 ACP + Iso-C14:0 ACP | cytosol | 2.3.1.179, 2.3.1.41 | LR027880_1_313 | -
b-ketoacyl synthetase (Iso-C15:0) | 12 H+ + 8 NADPH + 4 Malonyl-acyl-carrierprotein- + Iso-C7:0 ACP => 4 H2O + 4 CO2 + 8 NADP + 4 ACP + iso-C15:0 ACP | cytosol | 2.3.1.179, 2.3.1.41 | LR027880_1_313 | -
b-ketoacyl synthetase (C15:0) | 15 H+ + 10 NADPH + 5 Malonyl-acyl-carrierprotein- + Fatty Acid (n-C5:0 ACP) => 5 H2O + 5 CO2 + 10 NADP + 5 ACP + pentadecanoyl-ACP (n-C15:0ACP) | cytosol | 2.3.1.179, 2.3.1.41 | LR027880_1_313 | -
b-ketoacyl synthetase (Iso-C16:0) | 15 H+ + 10 NADPH + 5 Malonyl-acyl-carrierprotein- + Iso-C6:0 ACP => 5 H2O + 5 CO2 + 10 NADP + 5 ACP + Iso-C16:0 ACP | cytosol | 2.3.1.179, 2.3.1.41 | LR027880_1_313 | -
b-ketoacyl synthetase (C17:0) | 18 H+ + 12 NADPH + 6 Malonyl-acyl-carrierprotein- + Fatty Acid (n-C5:0 ACP) => 6 H2O + 6 CO2 + 12 NADP + 6 ACP + heptadecanoyl-ACP (n-C17:0ACP) | cytosol | 2.3.1.179, 2.3.1.41 | LR027880_1_313 | -

Genes: LR027880_1_310, LR027880_1_312, LR027880_1_313, LR027880_1_316